Cardiolipin Biosynthesis CL(10:0/14:1(11Z)/18:0/28:0) (PW004387)

Organism: Saccharomyces cerevisiae S288C
Source: YMDB

Reactions of these enzymes among the pathway's metabolites
1. PA(10:0/14:1(11Z)) + Hydrogen Ion + Cytidine triphosphate => Pyrophosphate + CDP-DG(10:0/14:1(11Z)); enzyme: Phosphatidate cytidylyltransferase (CDS1), Phosphatidate cytidylyltransferase, mitochondrial (TAM41)
2. CDP-DG(10:0/14:1(11Z)) + Glycerol 3-phosphate => PGP(16:0/16:0) + Hydrogen Ion + Cytidine monophosphate; enzyme: CDP-diacylglycerol--glycerol-3-phosphate 3-phosphatidyltransferase (PGS1)
3. PGP(16:0/16:0) + water => phosphate + PG(16:0/16:0); enzyme: Phosphatidylglycerophosphatase GEP4, mitochondrial (GEP4)
4. PG(16:0/16:0) + CDP-DG(18:0/28:0) => Cytidine monophosphate + Hydrogen Ion + CL(10:0/14:1(11Z)/18:0/28:0); enzyme: Cardiolipin synthase (CRD1)
5. CL(10:0/14:1(11Z)/18:0/28:0) => 1-MLCL(0:0/16:0/16:0/16:0); enzyme: Cld1p (N1P9W4)
6. 2-MLCL(16:0/16:0/16:0/0:0) => CL(10:0/14:1(11Z)/18:0/28:0); enzyme: Taz1p (N1NWI7)

Proteins
Probable 1-acyl-sn-glycerol-3-phosphate acyltransferase (SLC1, YDL052C, P33333); Glycerol-3-phosphate O-acyltransferase 1 (GPT1, YBL011W, P32784); Glycerol-3-phosphate O-acyltransferase 2 (GPT2, YKR067W, P36148); Lysophospholipid acyltransferase (ALE1, YOR175C, Q08548); CDP-diacylglycerol--glycerol-3-phosphate 3-phosphatidyltransferase (PGS1, YCL004W, P25578); Phosphatidate cytidylyltransferase (CDS1, YBR029C, P38221); Cardiolipin synthase (CRD1, YDL142C, Q07560); Lipase 5 (TGL5, YOR081C, Q12043); Lipase 4 (TGL4, YKR089C, P36165); Phosphatidylglycerophosphatase GEP4, mitochondrial (GEP4, YHR100C, P38812); Taz1p (N1NWI7); Cld1p (N1P9W4); Mitochondrial distribution and morphology protein 35 (MDM35, YKL053C-A, O60200); Mitochondrial distribution and morphology protein 10 (MDM10, YAL010C, P18409); Maintenance of mitochondrial morphology protein 1 (MMM1, YLL006W, P41800); Mitochondrial distribution and morphology protein 34 (MDM34, YGL219C, P53083); Phosphatidate cytidylyltransferase, mitochondrial (TAM41, YGR046W, P53230); Protein UPS1, mitochondrial (UPS1, YLR193C, Q05776); Lysophosphatidic acid:oleoyl-CoA acyltransferase 1 (LOA1, YPR139C, Q06508); Mitochondrial distribution and morphology protein 12 (MDM12, YOL009C, Q92328)

Metabolites
Coenzyme A; Glycerol 3-phosphate; Pyrophosphate; LPA(16:0/0:0); Cytidine triphosphate; Palmityl-CoA; Dihydroxyacetone phosphate; Cytidine monophosphate; NADPH; NADP; hexadec-2-enoyl-CoA; palmitoyl-CoA; hydron; water; phosphate; PA(16:0/16:1(9Z)); CL(10:0/14:1(11Z)/18:0/28:0); 1-MLCL(0:0/16:0/16:0/16:0); 2-MLCL(16:0/16:0/16:0/0:0); CDP-DG(10:0/14:1(11Z)); CDP-DG(18:0/28:0); PA(10:0/14:1(11Z)); PGP(16:0/16:0); PG(16:0/16:0); Glycerone phosphate